acetaldehyde biosynthesis II in an organism or community that the file does not name
Subsystem of Oscillatoria-nigro-viridis (paromita98/RECONSTRUCTION-OF-GENOME-SCALE-METABOLIC-MODEL), a genome-scale metabolic model of an organism or community that the file does not name. It holds 4 reactions and 2 genes.

1. pyruvate:thiamin diphosphate acetaldehydetransferase (decarboxylating), EC 2.2.1.6, 4.1.3.18
   H+ + Pyruvate + TPP → CO2 + 2-Hydroxyethyl-ThPP  (cytosol)
   Genes: NC_019729_1_1106885_1108567 or NC_019729_1_151868_150264

2. rxn00544, EC 4.1.1.1
   TPP + Acetaldehyde ⇌ 2-Hydroxyethyl-ThPP  (cytosol)

3. pyruvate carboxy-lyase (acetaldehyde-forming), EC 4.1.1.1
   H+ + Pyruvate → CO2 + Acetaldehyde  (cytosol)

4. 4-Methyl-2-oxopentanoate decarboxylase, EC 4.1.1.1
   H+ + 4MOP → CO2 + 3-Methylbutanal  (cytosol)

Genes: NC_019729_1_1106885_1108567, NC_019729_1_151868_150264